Aminoacyl-tRNA biosynthesis in Lactobacillus fermentum (strain NBRC 3956 / LMG 18251)
Subsystem of Path2Models BMID000000140872, a genome-scale metabolic model of Lactobacillus fermentum (strain NBRC 3956 / LMG 18251). It holds 25 reactions and 50 genes.
The model assigns no subsystems; reactions are grouped by the KEGG pathway of their KEGG reaction, so a group may be only a fragment of its pathway. Arrows are two-way because the pipeline did not curate directions.

1. 10-Formyltetrahydrofolate:L-methionyl-tRNA N-formyltransferase (MNXR55425_i), EC 2.1.2.9
   (6S)-5,6,7,8-tetrahydrofolate + N-formylmethionyl-tRNA(fMet) <=> 10-formyltetrahydrofolate(2-) + Met-tRNA(Met)  (intracellular)
   Genes: LAF_1251
   KEGG R03940

2. L-Methionine:tRNAMet ligase (AMP-forming) (MNXR48613_i), EC 6.1.1.10
   H(+) + diphosphate(3-) + AMP + Met-tRNA(Met) <=> ATP + L-methionine zwitterion + tRNA(Met)  (intracellular)
   Genes: LAF_0186 or MetaCyc_GJ2S_196_MONOMER
   KEGG R03659

3. L-Cysteine:tRNA(Cys) ligase (AMP-forming) (MNXR55176_i), EC 6.1.1.16
   H(+) + ATP + L-cysteine zwitterion + tRNA(Cys) <=> diphosphate(3-) + AMP + L-cysteinyl-tRNA(Cys)  (intracellular)
   Genes: LAF_0261 or MetaCyc_GJ2S_281_MONOMER
   KEGG R03650

4. L-Isoleucine:tRNA(Ile) ligase (AMP-forming) (MNXR48610_i), EC 6.1.1.5
   H(+) + diphosphate(3-) + AMP + L-isoleucyl-tRNA(Ile) <=> L-isoleucine zwitterion + ATP + tRNA(Ile)  (intracellular)
   Genes: LAF_0582 or MetaCyc_GJ2S_626_MONOMER
   KEGG R03656

5. L-Asparagine:tRNA(Asn) ligase (AMP-forming) (MNXR48605_i), EC 6.1.1.22
   H(+) + diphosphate(3-) + AMP + Asn-tRNA(Asn) <=> L-asparagine zwitterion + ATP + tRNA(Asn)  (intracellular)
   Genes: LAF_1189 or MetaCyc_GJ2S_1236_MONOMER
   KEGG R03648

6. L-Histidine:tRNA(His) ligase (AMP-forming) (MNXR48609_i), EC 6.1.1.21
   H(+) + diphosphate(3-) + AMP + L-histidyl-tRNA(His) <=> L-histidine zwitterion + ATP + tRNA(His)  (intracellular)
   Genes: LAF_0832 or MetaCyc_GJ2S_800_MONOMER or MetaCyc_GJ2S_877_MONOMER
   KEGG R03655

7. L-Phenylalanine:tRNA(Ala) ligase (AMP-forming) (MNXR48614_i), EC 6.1.1.20
   H(+) + diphosphate(3-) + AMP + L-phenylalanyl-tRNA(Phe) <=> ATP + tRNA(Phe) + L-phenylalanine  (intracellular)
   Genes: LAF_1288 or LAF_1289 or MetaCyc_GJ2S_1336_MONOMER or MetaCyc_GJ2S_1337_MONOMER
   KEGG R03660

8. L-Arginine:tRNA(Arg) ligase (AMP-forming) (MNXR48603_i), EC 6.1.1.19
   2 H(+) + diphosphate(3-) + AMP + Arg-tRNA(Arg) <=> ATP + L-argininium(1+) + tRNA(Arg)  (intracellular)
   Genes: LAF_1333 or MetaCyc_GJ2S_1381_MONOMER
   KEGG R03646

9. glycine:tRNA(Gly) ligase (AMP-forming) (MNXR48608_i), EC 6.1.1.14
   H(+) + diphosphate(3-) + AMP + glycyl-tRNA(Gly) <=> glycine + ATP + tRNA(Gly)  (intracellular)
   Genes: LAF_0842 or LAF_0843 or MetaCyc_GJ2S_887_MONOMER or MetaCyc_GJ2S_888_MONOMER
   KEGG R03654

10. L-Aspartate:tRNA(Asp) ligase (AMP-forming) (MNXR55086_i), EC 6.1.1.12, 6.1.1.23
   ATP + L-aspartate(1-) + tRNA(Asp) <=> diphosphate(3-) + AMP + L-aspartyl-tRNA(Asn)  (intracellular)
   Genes: LAF_0833 or MetaCyc_GJ2S_878_MONOMER
   KEGG R05577

11. Asp-tRNA(Asn):L-glutamine amido-ligase (ADP-forming) (MNXR36000_i), EC 6.3.5.6
   H2O + ATP + L-glutamine zwitterion + L-aspartyl-tRNA(Asn) <=> 2 H(+) + ADP + L-glutamate + Asn-tRNA(Asn) + phosphate  (intracellular)
   Genes: LAF_1471 or LAF_1472 or LAF_1473
   KEGG R04212

12. Glu-tRNA(Gln):L-glutamine amido-ligase(ADP-forming) (MNXR59559_i), EC 6.3.5.7
   H2O + ATP + L-glutamine zwitterion + L-glutamyl-tRNA(Glu) <=> 2 H(+) + ADP + L-glutamate + Gln-tRNA(Gln) + phosphate  (intracellular)
   Genes: LAF_1471 or LAF_1472 or LAF_1473 or MetaCyc_GJ2S_1534_MONOMER or MetaCyc_GJ2S_1535_MONOMER or MetaCyc_GJ2S_1536_MONOMER
   KEGG R03905

13. L-Glutamine:tRNA(Gln) ligase (AMP-forming) (MNXR35885_i), EC 6.1.1.18
   H(+) + diphosphate(3-) + AMP + Gln-tRNA(Gln) <=> ATP + L-glutamine zwitterion + tRNA(Gln)  (intracellular)
   KEGG R03652

14. L-Glutamate:tRNA(Gln) ligase (AMP-forming) (MNXR59509_i), EC 6.1.1.24
   H(+) + ATP + tRNA(Gln) + L-glutamate <=> diphosphate(3-) + AMP + L-glutamyl-tRNA(Glu)  (intracellular)
   Genes: LAF_0259 or MetaCyc_GJ2S_279_MONOMER
   KEGG R03651

15. L-glutamate:tRNA(Glu) ligase (AMP-forming) (MNXR48752_i), EC 6.1.1.17, 6.1.1.24
   ATP + L-glutamate + tRNA(Glu) <=> diphosphate(3-) + AMP + L-glutamyl-tRNA(Glu)  (intracellular)
   Genes: LAF_0259 or MetaCyc_GJ2S_279_MONOMER
   KEGG R05578

16. L-Serine:tRNA(Ser) ligase (AMP-forming) (MNXR48615_i), EC 6.1.1.11
   H(+) + diphosphate(3-) + AMP + L-seryl-tRNA(Ser) <=> ATP + L-serine + tRNA(Ser)  (intracellular)
   Genes: LAF_0066 or MetaCyc_GJ2S_67_MONOMER
   KEGG R03662

17. L-serine:tRNASec ligase (AMP-forming) (MNXR60695_i), EC 6.1.1.11
   H(+) + ATP + L-serine + tRNA(Sec) <=> diphosphate(3-) + AMP + L-seryl-tRNA(Sec)  (intracellular)
   Genes: LAF_0066 or MetaCyc_GJ2S_67_MONOMER
   KEGG R08218

18. L-Valine:tRNAVal ligase (AMP-forming) (MNXR50045_i), EC 6.1.1.9
   H(+) + diphosphate(3-) + AMP + L-valyl-tRNA(Val) <=> L-valine zwitterion + ATP + tRNA(Val)  (intracellular)
   Genes: LAF_0497 or MetaCyc_GJ2S_521_MONOMER
   KEGG R03665

19. L-Alanine:tRNA(Ala) ligase (AMP-forming) (MNXR39686_i), EC 6.1.1.7
   H(+) + diphosphate(3-) + AMP + Ala-tRNA(Ala) <=> ATP + L-alanine zwitterion + tRNA(Ala)  (intracellular)
   Genes: LAF_0521 or MetaCyc_GJ2S_545_MONOMER
   KEGG R03038

20. L-Lysine:tRNALys ligase (AMP-forming) (MNXR55679_i), EC 6.1.1.6
   H(+) + ATP + L-lysinium(1+) + MNXM95609 <=> diphosphate(3-) + AMP + L-lysyl-tRNA(Lys)  (intracellular)
   Genes: LAF_0224 or MetaCyc_GJ2S_234_MONOMER
   KEGG R03658

21. L-Leucine:tRNA(Leu) ligase (AMP-forming) (MNXR48611_i), EC 6.1.1.4
   H(+) + diphosphate(3-) + AMP + Leu-tRNA(Leu) <=> L-leucine zwitterion + ATP + tRNA(Leu)  (intracellular)
   Genes: LAF_1354 or MetaCyc_GJ2S_1403_MONOMER
   KEGG R03657

22. L-Threonine:tRNA(Thr) ligase (AMP-forming) (MNXR48616_i), EC 6.1.1.3
   H(+) + diphosphate(3-) + AMP + L-threonyl-tRNA(Thr) <=> L-threonine zwitterion + ATP + tRNA(Thr)  (intracellular)
   Genes: LAF_1830 or MetaCyc_GJ2S_1899_MONOMER
   KEGG R03663

23. L-Tryptophan -tRNA(Trp) ligase (AMP-forming) (MNXR48617_i), EC 6.1.1.2
   H(+) + diphosphate(3-) + AMP + L-tryptophyl-tRNA(Trp) <=> ATP + tRNA(Trp) + L-tryptophan zwitterion  (intracellular)
   Genes: LAF_0067 or MetaCyc_GJ2S_69_MONOMER
   KEGG R03664

24. L-Tyrosine:tRNA(Tyr) ligase (AMP-forming) (MNXR39679_i), EC 6.1.1.1
   H(+) + diphosphate(3-) + AMP + L-tyrosyl-tRNA(Tyr) <=> ATP + L-tyrosine zwitterion + tRNA(Tyr)  (intracellular)
   Genes: LAF_0068 or MetaCyc_GJ2S_70_MONOMER
   KEGG R02918

25. L-proline:tRNA(Pro) ligase (AMP-forming) (MNXR39691_i), EC 6.1.1.15
   H(+) + diphosphate(3-) + AMP + L-prolyl-tRNA(Pro) <=> L-proline + ATP + tRNA(Pro)  (intracellular)
   Genes: LAF_0721 or MetaCyc_GJ2S_766_MONOMER
   KEGG R03661

Genes: LAF_1251, LAF_0582, MetaCyc_GJ2S_626_MONOMER, LAF_1189, MetaCyc_GJ2S_1236_MONOMER, LAF_0832, MetaCyc_GJ2S_800_MONOMER, MetaCyc_GJ2S_877_MONOMER, LAF_1288, LAF_1289, MetaCyc_GJ2S_1336_MONOMER, MetaCyc_GJ2S_1337_MONOMER, LAF_1333, MetaCyc_GJ2S_1381_MONOMER, LAF_0261, MetaCyc_GJ2S_281_MONOMER, LAF_0842, LAF_0843, MetaCyc_GJ2S_887_MONOMER, MetaCyc_GJ2S_888_MONOMER, LAF_0833, MetaCyc_GJ2S_878_MONOMER, LAF_0066, MetaCyc_GJ2S_67_MONOMER, LAF_0186, MetaCyc_GJ2S_196_MONOMER, LAF_0497, MetaCyc_GJ2S_521_MONOMER, LAF_0521, MetaCyc_GJ2S_545_MONOMER, LAF_0224, MetaCyc_GJ2S_234_MONOMER, LAF_1354, MetaCyc_GJ2S_1403_MONOMER, LAF_1830, MetaCyc_GJ2S_1899_MONOMER, LAF_0067, MetaCyc_GJ2S_69_MONOMER, LAF_0068, MetaCyc_GJ2S_70_MONOMER, LAF_0721, MetaCyc_GJ2S_766_MONOMER, LAF_1471, LAF_1472, LAF_1473, MetaCyc_GJ2S_1534_MONOMER, MetaCyc_GJ2S_1535_MONOMER, MetaCyc_GJ2S_1536_MONOMER, LAF_0259, MetaCyc_GJ2S_279_MONOMER